Exchange and demand reactions in [Ruminococcus] lactaris
Subsystem of 46228.0 (lanl/friendlyNets), a genome-scale metabolic model of [Ruminococcus] lactaris. It holds 95 reactions.

Boundary reactions, extracellular space, both ways: Galactose; L-methionine R-oxide; Pb; L-alanylglycine; ala-L-Thr-L; ala-L-glu-L; Salicin; L-Proline; Na+; Cd2+; Cbl; GLUM; D-Fructose; L-Glutamate; Cu2+; L-Leucine; D-Mannitol; H+; chromate; Cys-Gly; NH3; Maltose; K+; Gly-Met; Phosphate; L-Methionine; Zn2+; ala-L-asp-L; Sucrose; Dulcose; Gly-Phe; Spermidine; Xylose; D-Methionine; N-Acetyl-D-glucosamine; L-Alanine; Gly-Cys; Ursin; Putrescine; XAN; Gly-Gln; Riboflavin; L-Arabinose; Amylotriose; Sorbitol; D-Alanine; D-Mannose; Fe2+; Formate; Gly-Tyr; Co2+; L-Methionine S-oxide; Hg2+; Ala-Leu; gly-asp-L; D-Glucose; TRHL; gly-pro-L; Mg; Sulfate; Maltohexaose; Gly-Leu; L-Isoleucine; BIOT; Vitamin B12; gly-glu-L; Ala-Gln; Uracil; met-L-ala-L; L-Valine; gly-asn-L; Ala-His; Calomide; H2O; fe3; O2; CO2.

Boundary reactions, cytosol, leaves the system: Biomass; glycogen(n-1); S-Adenosyl-4-methylthio-2-oxobutanoate.

Boundary reactions, extracellular space, enters the system: L-Lysine; NADP; Thiamin; Mn2+; Deoxyadenosine; Folate; AMP; GSH; Ca2+; CoA; 8-Amino-7-oxononanoate; Heme; Cl-; 1,2-Diacyl-sn-glycerol dioctadecanoyl.

Boundary reactions, extracellular space, leaves the system: 7-8-Diaminononanoate.